guanosine nucleotides degradation III in an organism or community that the file does not name
Subsystem of L_lactis_310 (DriesClose/Validation-PaRMMoSaHN), a genome-scale metabolic model of an organism or community that the file does not name. It holds 26 reactions and 4 genes.

1. Adenosine 5'-monophosphate phosphohydrolase, EC 3.1.3.5
   H2O + AMP -> Phosphate + Adenosine  (cytosol)
   Genes: MAHDIM_06510 or MAHDIM_08245

2. Adenosine:phosphate alpha-D-ribosyltransferase, EC 2.4.2.1
   Phosphate + Adenosine <-> Adenine + Ribose 1-phosphate  (cytosol)
   Genes: MAHDIM_05750

3. Deoxyadenosine:orthophosphate ribosyltransferase, EC 2.4.2.1
   Phosphate + Deoxyadenosine <-> Adenine + deoxyribose-1-phosphate  (cytosol)
   Genes: MAHDIM_05750

4. Deoxyguanosine:orthophosphate ribosyltransferase, EC 2.4.2.2, 2.4.2.4
   Phosphate + Deoxyguanosine <-> Guanine + deoxyribose-1-phosphate  (cytosol)
   Genes: MAHDIM_05750 or MAHDIM_07850

5. guanosine:phosphate alpha-D-ribosyltransferase, EC 2.4.2.1
   Phosphate + Guanosine <-> Ribose 1-phosphate + Guanine  (cytosol)
   Genes: MAHDIM_05750

6. inosine:phosphate alpha-D-ribosyltransferase, EC 2.4.2.1
   Phosphate + Inosine <-> Ribose 1-phosphate + HYXN  (cytosol)
   Genes: MAHDIM_05750

7. Deoxyinosine:orthophosphate ribosyltransferase, EC 2.4.2.2, 2.4.2.4
   Phosphate + Deoxyinosine <-> HYXN + deoxyribose-1-phosphate  (cytosol)
   Genes: MAHDIM_05750 or MAHDIM_07850

8. deoxyuridine:orthophosphate 2-deoxy-D-ribosyltransferase, EC 2.4.2.2, 2.4.2.4
   Phosphate + Deoxyuridine <-> Uracil + deoxyribose-1-phosphate  (cytosol)
   Genes: MAHDIM_05750 or MAHDIM_07850

9. purine-nucleoside:phosphate ribosyltransferase, EC 2.4.2.1
   Phosphate + Nebularine <-> Ribose 1-phosphate + Purine  (cytosol)
   Genes: MAHDIM_05750

10. Cytidine-5'-monophosphate phosphohydrolase, EC 3.1.3.5
   H2O + CMP -> Phosphate + Cytidine  (cytosol)
   Genes: MAHDIM_06510 or MAHDIM_08245

11. Uridine 5'-monophosphate phosphohydrolase, EC 3.1.3.5
   H2O + UMP -> Phosphate + Uridine  (cytosol)
   Genes: MAHDIM_06510 or MAHDIM_08245

12. Inosine 5'-monophosphate phosphohydrolase, EC 3.1.3.5
   H2O + IMP -> Phosphate + Inosine  (cytosol)
   Genes: MAHDIM_06510 or MAHDIM_08245

13. Guanosine 5'-monophosphate phosphohydrolase, EC 3.1.3.5
   H2O + GMP -> Phosphate + Guanosine  (cytosol)
   Genes: MAHDIM_06510 or MAHDIM_08245

14. Thymidylate 5'-phosphohydrolase, EC 3.1.3.5
   H2O + dTMP -> Phosphate + Thymidine  (cytosol)
   Genes: MAHDIM_06510 or MAHDIM_08245

15. 2'-Deoxycytidine 5'-monophosphate phosphohydrolase, EC 3.1.3.5
   H2O + dCMP -> Phosphate + Deoxycytidine  (cytosol)
   Genes: MAHDIM_06510 or MAHDIM_08245

16. 2'-Deoxyguanosine 5'-monophosphate phosphohydrolase, EC 3.1.3.5
   H2O + dGMP -> Phosphate + Deoxyguanosine  (cytosol)
   Genes: MAHDIM_06510 or MAHDIM_08245

17. 2'-Deoxyadenosine 5'-monophosphate phosphohydrolase, EC 3.1.3.5
   H2O + dAMP -> Phosphate + Deoxyadenosine  (cytosol)
   Genes: MAHDIM_06510 or MAHDIM_08245

18. 2'-Deoxyuridine 5'-monophosphate phosphohydrolase, EC 3.1.3.5
   H2O + dUMP -> Phosphate + Deoxyuridine  (cytosol)
   Genes: MAHDIM_06510 or MAHDIM_08245

19. Nicotinamide ribonucleotide phosphohydrolase, EC 3.1.3.5
   H2O + Nicotinamide ribonucleotide -> Phosphate + N-Ribosylnicotinamide  (cytosol)
   Genes: MAHDIM_06510 or MAHDIM_08245

20. N-Ribosylnicotinamide:orthophosphate ribosyltransferase, EC 2.4.2.1
   Phosphate + N-Ribosylnicotinamide -> H+ + Ribose 1-phosphate + Nicotinamide  (cytosol)
   Genes: MAHDIM_05750

21. Xanthosine 5'-phosphate phosphohydrolase, EC 3.1.3.5
   H2O + XMP -> Phosphate + Xanthosine  (cytosol)
   Genes: MAHDIM_06510 or MAHDIM_08245

22. Xanthosine:orthophosphate ribosyltransferase, EC 2.4.2.1
   Phosphate + Xanthosine -> Ribose 1-phosphate + XAN  (cytosol)
   Genes: MAHDIM_05750

23. Nicotinate D-ribonucleotide phosphohydrolase, EC 3.1.3.5
   H2O + Nicotinate ribonucleotide -> Phosphate + Nicotinate D-ribonucleoside  (cytosol)
   Genes: MAHDIM_06510 or MAHDIM_08245

24. Nicotinate D-ribonucleoside:orthophosphate ribosyltransferase, EC 2.4.2.1
   Phosphate + Nicotinate D-ribonucleoside -> H+ + Ribose 1-phosphate + Niacin  (cytosol)
   Genes: MAHDIM_05750

25. 5'-ribonucleotide phosphohydrolase, EC 3.1.3.5
   H2O + 5'-Ribonucleotide -> Phosphate + H+ + Ribonucleoside  (cytosol)
   Genes: MAHDIM_06510 or MAHDIM_08245

26. 5'-nucleotidase (dIMP), EC 3.1.3.5
   H2O + dIMP -> Phosphate + Deoxyinosine  (cytosol)
   Genes: MAHDIM_06510 or MAHDIM_08245

Genes: MAHDIM_06510, MAHDIM_08245, MAHDIM_05750, MAHDIM_07850